Histidine metabolism in Clostridium ljungdahlii DSM 13528
Subsystem of Clostridium ljungdahlii DSM 13528 (matthiaskoenig/cy3sbml), a genome-scale metabolic model of Clostridium ljungdahlii DSM 13528. It holds 15 reactions and 17 genes.
The model file names no subsystems; reactions are grouped by the subsystem or pathway that their identifiers have in BiGG, VMH, KEGG or MetaCyc, so a group may be only a fragment of its pathway.

reaction | equation | compartment | EC | gene rule | PMID
N-Formyl-L-glutamate amidohydrolase | H2O + N-Formyl-L-glutamate → L-Glutamate + 2 H+ + Formate | cytosol | 3.5.1.68 | CLJU_RS12030 | -
histidinol-phosphate transaminase | L-Glutamate + 3-(Imidazol-4-yl)-2-oxopropyl phosphate → 2-Oxoglutarate + L-Histidinol phosphate | cytosol | 2.6.1.9 | CLJU_RS05750 | -
histidinol-phosphatase | H2O + L-Histidinol phosphate → Phosphate + L-Histidinol | cytosol | 3.1.3.15 | CLJU_RS05795 | -
histidinol dehydrogenase | H2O + 2 NAD+ + L-Histidinol → L-Histidine + 3 H+ + 2 NADH | cytosol | 1.1.1.23 | CLJU_RS05730 | -
histidase - r | L-Histidine → Urocanate + Ammonium | cytosol | 4.3.1.3 | CLJU_RS10535 or CLJU_RS16185 | -
urocanase | H2O + Urocanate → 4-Imidazolone-5-propanoate | cytosol | 4.2.1.49 | CLJU_RS10545 | -
imidazolonepropionase | H2O + 4-Imidazolone-5-propanoate → H+ + N-Formimidoyl-L-glutamate | cytosol | 3.5.2, 3.5.2.7 | CLJU_RS10540 | -
formimidoylglutamase | H2O + H+ + N-Formimidoyl-L-glutamate → L-Glutamate + Formamide | cytosol | 3.5.3.8 | CLJU_RS10515 | -
phosphoribosylpyrophosphate synthetase | alpha-D-Ribose 5-phosphate + ATP ⇌ 5-Phospho-alpha-D-ribose 1-diphosphate + H+ + AMP | cytosol | 2.7.6.1 | CLJU_RS20580 | -
ATP phosphoribosyltransferase | 5-Phospho-alpha-D-ribose 1-diphosphate + ATP → Diphosphate + 1-(5-Phosphoribosyl)-ATP | cytosol | 2.4.2.17 | CLJU_RS05725 | -
phosphoribosyl-ATP pyrophosphatase | H2O + 1-(5-Phosphoribosyl)-ATP → Diphosphate + H+ + 1-(5-Phosphoribosyl)-AMP | cytosol | 3.6.1.31 | CLJU_RS05765 | -
phosphoribosyl-AMP cyclohydrolase | H2O + 1-(5-Phosphoribosyl)-AMP → 1-(5-Phosphoribosyl)-5-[(5-phosphoribosylamino)methylideneamino]imidazole-4-carboxamide | cytosol | 3.5.4.19 | CLJU_RS05760 | -
1-(5-phosphoribosyl)-5-[(5-phosphoribosylamino)methylideneamino)imidazole-4-carboxamide isomerase | 1-(5-Phosphoribosyl)-5-[(5-phosphoribosylamino)methylideneamino]imidazole-4-carboxamide ⇌ 5-[(5-phospho-1-deoxyribulos-1-ylamino)methylideneamino]-1-(5-phosphoribosyl)imidazole-4-carboxamide | cytosol | 5.3.1.16 | CLJU_RS05745 | -
Imidazole-glycerol-3-phosphate synthase | 5-[(5-phospho-1-deoxyribulos-1-ylamino)methylideneamino]-1-(5-phosphoribosyl)imidazole-4-carboxamide + L-Glutamine → L-Glutamate + H+ + D-erythro-1-(Imidazol-4-yl)glycerol 3-phosphate + 5-Amino-1-(5-Phospho-D-ribosyl)imidazole-4-carboxamide | cytosol | 2.4.2.-, 4.1.3.-, 4.3.2. | hisH and CLJU_RS05755 | -
imidazoleglycerol-phosphate dehydratase | D-erythro-1-(Imidazol-4-yl)glycerol 3-phosphate → H2O + 3-(Imidazol-4-yl)-2-oxopropyl phosphate | cytosol | 4.2.1.19 | hisB | -

Genes: CLJU_RS05725, CLJU_RS10515, CLJU_RS10535, CLJU_RS16185, CLJU_RS05730, CLJU_RS05795, CLJU_RS05750, hisH, CLJU_RS05755, hisB, CLJU_RS10540, CLJU_RS12030, CLJU_RS05760, CLJU_RS05765, CLJU_RS05745, CLJU_RS20580, CLJU_RS10545